Fructose and mannose metabolism in Fusobacterium varium ATCC 27725
Subsystem of 469618.10 (emmamglass/PATHGENN), a genome-scale metabolic model of Fusobacterium varium ATCC 27725. It holds 14 reactions and 34 genes.
The model file names no subsystems; reactions are grouped by the subsystem or pathway that their identifiers have in BiGG, VMH, KEGG or MetaCyc, so a group may be only a fragment of its pathway.
Gene identifiers with a prefix, such as aarg:Aargi30884_00070, appear to be sequence matches in KEGG and can belong to other species.

- beta-D-Mannose + Protein N-pros-phosphohistidine <=> D-mannose-6-phosphate + Protein histidine in the cytosol. Protein-N(pai)-phosphohistidine:sugar N(pai)-phosphotransferase (EC 2.7.1.69), encoded by aarg:Aargi30884_00070 or aarg:Aargi30884_00080 or cbv:U729_2506 or bcl:ABC4073 or lalw:BTM29_03550 or cyo:CD187_06090 or smu:SMU_103 or lzh:D1B17_12095.
- D-mannose-6-phosphate <=> 6-O-phosphonato-beta-D-fructofuranose in the cytosol. D-mannose-6-phosphate aldose-ketose-isomerase (EC 5.3.1.8), encoded by ful:C4N20_01735.
- ATP + D-Fructose <=> ADP + H+ + 6-O-phosphonato-beta-D-fructofuranose in the cytosol. ATP:D-fructose 6-phosphotransferase (EC 2.7.1.1, 2.7.1.4), encoded by fva:FV113G1_03150.
- D-Mannitol + Protein N-pros-phosphohistidine <=> 1-O-phosphonato-D-mannitol + Protein histidine in the cytosol. Protein-N(pai)-phosphohistidine:sugar N(pai)-phosphotransferase (EC 2.7.1.69), encoded by sll:SLITO_v1c06840 or dat:HRM2_08670.
- D-Fructose + Protein N-pros-phosphohistidine <=> D-fructose-1-phosphate + Protein histidine in the cytosol. Protein-N(pai)-phosphohistidine:sugar N(pai)-phosphotransferase (EC 2.7.1.69), encoded by pft:JBW_02578 or mro:MROS_0370 or tit:Thit_2024 or ful:C4N20_01750 or fnu:FN1491 or fva:FV113G1_20510.
- D-fructose-1-phosphate <=> D-Glyceraldehyde + Glycerone-phosphate in the cytosol. D-Fructose 1-phosphate D-glyceraldehyde-3-phosphate-lyase (EC 4.1.2.13), encoded by dov:DSCO28_33870 or fva:FV113G1_22930 or ful:C4N20_04200 or fva:FV113G1_02330.
- L-Fuculose1-phosphate <=> Glycerone-phosphate + L-Lactaldehyde in the cytosol. L-Fuculose-1-Phosphate Lactaldehyde-Lyase (EC 4.1.2.17), encoded by rpne:NCTC8284_00979 or ssf:SSUA7_0857 or fva:FV113G1_16340.
- 2-Dehydro-3-deoxy-L-rhamnonate <=> L-Lactaldehyde + Pyruvate in the cytosol. rxn01619 (EC 4.1.2.-, 4.1.2.53), encoded by ful:C4N20_08390.
- ATP + D-fructose-1-phosphate <=> ADP + H+ + D-fructose-1,6-bisphosphate in the cytosol. Fructose-1-Phosphate Kinase (EC 2.7.1.56), encoded by fva:FV113G1_20520.
- L-Fucose <=> L-Fuculose in the cytosol. L-Fucose Aldose-Ketose-Isomerase (EC 5.3.1.25, 5.3.1.3), encoded by ccb:Clocel_1499.
- D-Allose 6-phosphate <=> Allulose 6-phosphate in the cytosol. D-Allose-6-Phosphate Aldose-Ketose-Isomerase (EC 5.3.1.-), encoded by ful:C4N20_14870 or pcay:FRD00_24375.
- D-Mannose1-phosphate + GTP => PPi + GDP-mannose in the cytosol. Mannose-1-Phosphate Guanylyltransferase (EC 2.7.7.13), encoded by ful:C4N20_04100 or efu:HMPREF0351_11943.
- L-Rhamnulose + ATP <=> L-Rhamnulose 1-phosphate + ADP + H+ in the cytosol. ATP:L-rhamnulose 1-phosphotransferase (EC 2.7.1.5), encoded by lua:D4A81_01685.
- NAD + L-Fucose <=> L-Fucono-1,5-lactone + NADH + H+ in the cytosol. L-fucose:NAD+ 1-oxidoreductase (EC 1.1.1.122), encoded by bcz:BCE33L3116.

Genes: aarg:Aargi30884_00070, aarg:Aargi30884_00080, cbv:U729_2506, bcl:ABC4073, lalw:BTM29_03550, cyo:CD187_06090, smu:SMU_103, lzh:D1B17_12095, ccb:Clocel_1499, ful:C4N20_14870, pcay:FRD00_24375, sll:SLITO_v1c06840, dat:HRM2_08670, ful:C4N20_08390, dov:DSCO28_33870, fva:FV113G1_22930, ful:C4N20_04200, fva:FV113G1_02330, pft:JBW_02578, mro:MROS_0370, tit:Thit_2024, ful:C4N20_01750, fnu:FN1491, fva:FV113G1_20510, ful:C4N20_04100, efu:HMPREF0351_11943, rpne:NCTC8284_00979, ssf:SSUA7_0857, fva:FV113G1_16340, ful:C4N20_01735, fva:FV113G1_20520, lua:D4A81_01685, fva:FV113G1_03150, bcz:BCE33L3116